Pathway: Lysine biosynthesis - Flavobacterium psychrophilum V4-24
KEGG pathway fpw00300
Organism: Flavobacterium psychrophilum V4-24 (Prokaryotes > Bacteria > Bacteroidota > Flavobacterium)
Genes are placed on KEGG's reference pathway by orthology. The organism may not use every step.
Only part of this genome's gene assignments is listed here.
Class: Metabolism > Amino acid metabolism

Lysine biosynthesis, succinyl-DAP pathway, aspartate => lysine (module M00016, partly present):
Step 1: L-Aspartate => 4-Phospho-L-aspartate. ATP + L-Aspartate <=> ADP + 4-Phospho-L-aspartate (R00480, EC 2.7.2.4). Catalysed by aspartate kinase: IA04_01380.
Step 2: 4-Phospho-L-aspartate => L-Aspartate 4-semialdehyde. L-Aspartate 4-semialdehyde + Orthophosphate + NADP+ <=> 4-Phospho-L-aspartate + NADPH + H+ (R02291, EC 1.2.1.11). Catalysed by aspartate-semialdehyde dehydrogenase: IA04_02530.
Step 3: L-Aspartate 4-semialdehyde => (2S,4S)-4-Hydroxy-2,3,4,5-tetrahydrodipicolinate. L-Aspartate 4-semialdehyde + Pyruvate <=> (2S,4S)-4-Hydroxy-2,3,4,5-tetrahydrodipicolinate + H2O (R10147, EC 4.3.3.7). Catalysed by 4-hydroxy-tetrahydrodipicolinate synthase: IA04_08885.
Step 4: (2S,4S)-4-Hydroxy-2,3,4,5-tetrahydrodipicolinate => 2,3,4,5-Tetrahydrodipicolinate. 2,3,4,5-Tetrahydrodipicolinate + NAD+ + H2O <=> (2S,4S)-4-Hydroxy-2,3,4,5-tetrahydrodipicolinate + NADH + H+ (R04198, EC 1.17.1.8). Catalysed by 4-hydroxy-tetrahydrodipicolinate reductase: IA04_05260. Alternatively: 2,3,4,5-Tetrahydrodipicolinate + NADP+ + H2O <=> (2S,4S)-4-Hydroxy-2,3,4,5-tetrahydrodipicolinate + NADPH + H+ (R04199, EC 1.17.1.8). Catalysed by 4-hydroxy-tetrahydrodipicolinate reductase: IA04_05260.
Step 5: 2,3,4,5-Tetrahydrodipicolinate => N-Succinyl-2-L-amino-6-oxoheptanedioate. Succinyl-CoA + 2,3,4,5-Tetrahydrodipicolinate + H2O <=> CoA + N-Succinyl-2-L-amino-6-oxoheptanedioate (R04365, EC 2.3.1.117). Catalysed by 2,3,4,5-tetrahydropyridine-2,6-dicarboxylate N-succinyltransferase: IA04_07795.
Step 6: N-Succinyl-2-L-amino-6-oxoheptanedioate <=> N-Succinyl-LL-2,6-diaminoheptanedioate. N-Succinyl-LL-2,6-diaminoheptanedioate + 2-Oxoglutarate <=> N-Succinyl-2-L-amino-6-oxoheptanedioate + L-Glutamate (R04475, EC 2.6.1.17). Catalysed by acetylornithine/N-succinyldiaminopimelate aminotransferase: IA04_08530.
Step 7: N-Succinyl-LL-2,6-diaminoheptanedioate => LL-2,6-Diaminoheptanedioate. Reaction R02734.
Step 8: LL-2,6-Diaminoheptanedioate <=> meso-2,6-Diaminoheptanedioate (R02735, EC 5.1.1.7). Catalysed by diaminopimelate epimerase: IA04_05710.
Step 9: meso-2,6-Diaminoheptanedioate => L-Lysine. Reaction R00451.

Further reactions:
- 2,3,4,5-Tetrahydrodipicolinate <=> LL-2,6-Diaminoheptanedioate. LL-2,6-Diaminoheptanedioate + 2-Oxoglutarate <=> 2,3,4,5-Tetrahydrodipicolinate + L-Glutamate + H2O (R07613, EC 2.6.1.83). Catalysed by LL-diaminopimelate aminotransferase: IA04_01145.
- meso-2,6-Diaminoheptanedioate => UDP-N-acetylmuramoyl-L-alanyl-gamma-D-glutamyl-meso-2,6-diaminopimelate. ATP + UDP-N-acetylmuramoyl-L-alanyl-D-glutamate + meso-2,6-Diaminoheptanedioate <=> ADP + Orthophosphate + UDP-N-acetylmuramoyl-L-alanyl-gamma-D-glutamyl-meso-2,6-diaminopimelate (R02788, EC 6.3.2.13). Catalysed by UDP-N-acetylmuramoyl-L-alanyl-D-glutamate--2,6-diaminopimelate ligase: IA04_10090.
- UDP-N-acetylmuramoyl-L-alanyl-gamma-D-glutamyl-meso-2,6-diaminopimelate => UDP-N-acetylmuramoyl-L-alanyl-D-glutamyl-6-carboxy-L-lysyl-D-alanyl-D-alanine. ATP + UDP-N-acetylmuramoyl-L-alanyl-gamma-D-glutamyl-meso-2,6-diaminopimelate + D-Alanyl-D-alanine <=> ADP + Orthophosphate + UDP-N-acetylmuramoyl-L-alanyl-D-glutamyl-6-carboxy-L-lysyl-D-alanyl-D-alanine (R04617, EC 6.3.2.10). Catalysed by Alr-MurF fusion protein: IA04_04950; UDP-N-acetylmuramoyl-tripeptide--D-alanyl-D-alanine ligase: IA04_06595.
